Glycerophospholipid metabolism in Corynebacterium glucuronolyticum ATCC 51867
Subsystem of AGORA 1.03 Corynebacterium glucuronolyticum ATCC 51867, a genome-scale metabolic model of Corynebacterium glucuronolyticum ATCC 51867. It holds 142 reactions and 18 genes.

1. 1-tetradecanoyl-sn-glycerol 3-phosphate O-acyltransferase (n-C12:0), EC 2.3.1.51
   1-acyl-sn-glycerol 3-phosphate(2-) + Dodecanoyl-ACP (n-C12:0ACP) → acyl carrier protein + 1,2-didodecanoyl-sn-glycerol 3-phosphate  (cytosol)
   Genes: g.2213.peg.1101 or g.2213.peg.374

2. 2-methylbutanoyl-CoA[acyl-carrier-protein] transferase
   2-methylbutanoyl-CoA(4-) + acyl carrier protein ⇌ 2-methylbutanoyl-ACP,2-methylbutyryl-ACP + CoA  (cytosol)
   Genes: g.2213.peg.1190

3. 14-methyl-hexa-decanoyl-ACP[acyl-carrier-protein] transferase
   14-methyl-hexa-decanoyl-ACP + CoA ⇌ acyl carrier protein + fa12coa,Anteiso-C17:0 CoA Anteisoheptadecanoyl-CoA  (cytosol)
   Genes: g.2213.peg.1190

4. 12-methyl-tetra-decanoyl-ACP[acyl-carrier-protein] transferase
   12-methyl-tetra-decanoyl-ACP + CoA ⇌ acyl carrier protein + fa4coa,Anteiso-C15:0 CoA Anteisopentadecanoyl-CoA  (cytosol)
   Genes: g.2213.peg.1190

5. 2-methylpropionyl-CoA[acyl-carrier-protein] transferase
   acyl carrier protein + isobutyryl-CoA(4-) ⇌ 2-methylpropionyl-ACP,isobutyryl-ACP + CoA  (cytosol)
   Genes: g.2213.peg.1190

6. 14-methyl-pentadecanoyl-ACP[acyl-carrier-protein] transferase
   14-methyl-pentadecanoyl-ACP + CoA ⇌ acyl carrier protein + fa6coa,Iso-C16:0 CoA Isohexadecanoyl-CoA  (cytosol)
   Genes: g.2213.peg.1190

7. 15-methyl-hexa-decanoyl-ACP[acyl-carrier-protein] transferase
   15-methyl-hexa-decanoyl-ACP + CoA ⇌ acyl carrier protein + fa11coa, Iso-C17:0 CoA Isoheptadecanoyl-CoA  (cytosol)
   Genes: g.2213.peg.1190

8. 13-methyl-tetra-decanoyl-ACP[acyl-carrier-protein] transferase
   13-methyl-tetra-decanoyl-ACP + CoA ⇌ acyl carrier protein + fa3coa,Iso-C15:0 CoA Isopentadecanoyl-CoA  (cytosol)
   Genes: g.2213.peg.1190

9. 12-methyl-tridecanoyl-ACP[acyl-carrier-protein] transferase
   12-methyl-tridecanoyl-ACP + CoA ⇌ acyl carrier protein + fa1coa,Iso-C14:0 CoA Isotetradecanoyl-CoA  (cytosol)
   Genes: g.2213.peg.1190

10. 3-methylbutanoyl-CoA[acyl-carrier-protein] transferase
   acyl carrier protein + Isovaleryl-CoA ⇌ 3-methylbutanoyl-ACP,isovaleryl-ACP + CoA  (cytosol)
   Genes: g.2213.peg.1190

11. hexadecanoyl-ACP[acyl-carrier-protein] transferase
   CoA + Palmitoyl-ACP (n-C16:0ACP) ⇌ acyl carrier protein + Palmitoyl-CoA (n-C16:0CoA)  (cytosol)
   Genes: g.2213.peg.1190

12. stearyl-ACP[acyl-carrier-protein] transferase
   CoA + Octadecanoyl-ACP (n-C18:0ACP) ⇌ acyl carrier protein + Stearoyl-CoA (n-C18:0CoA)  (cytosol)
   Genes: g.2213.peg.1190

13. tetradecanoyl-ACP[acyl-carrier-protein] transferase
   CoA + Myristoyl-ACP (n-C14:0ACP) ⇌ acyl carrier protein + Tetradecanoyl-CoA (n-C14:0CoA)  (cytosol)
   Genes: g.2213.peg.1190

14. myristoyl-1-acylglycerol-3-phosphate O-acyltransferase
   1-tetradecanoyl-sn-glycerol 3-phosphate + Tetradecanoyl-CoA (n-C14:0CoA) → CoA + 1,2-ditetradecanoyl-sn-glycerol 3-phosphate  (cytosol)
   Genes: g.2213.peg.374 or g.2213.peg.1101

15. CDP-diacylglycerol synthetase (n-C14:0), EC 2.7.7.41
   CTP + H+ + 1,2-ditetradecanoyl-sn-glycerol 3-phosphate → CDP-1,2-ditetradecanoylglycerol + Diphosphate  (cytosol)
   Genes: g.2213.peg.297

16. Phosphatidylglycerol synthase (n-C14:0)
   CDP-1,2-ditetradecanoylglycerol + Glycerol 3-phosphate → CMP + H+ + Phosphatidylglycerophosphate (ditetradecanoyl, n-C14:0)  (cytosol)
   Genes: g.2213.peg.636 or g.2213.peg.2422

17. Phosphatidylserine syntase (n-C14:0)
   CDP-1,2-ditetradecanoylglycerol + L-serine → CMP + H+ + phosphatidylserine (ditetradecanoyl, n-C14:0)  (cytosol)

18. Phosphatidylserine decarboxylase (n-C14:0)
   H+ + phosphatidylserine (ditetradecanoyl, n-C14:0) → CO2 + phosphatidylethanolamine (ditetradecanoyl, n-C14:0)  (cytosol)

19. stearoyl-1-acylglycerol-3-phosphate O-acyltransferase
   1-octadecanoyl-sn-glycerol 3-phosphate + Stearoyl-CoA (n-C18:0CoA) → CoA + 1,2-dioctadecanoyl-sn-glycerol 3-phosphate  (cytosol)
   Genes: g.2213.peg.374 or g.2213.peg.1101

20. CDP-diacylglycerol synthetase (n-C18:0), EC 2.7.7.41
   CTP + H+ + 1,2-dioctadecanoyl-sn-glycerol 3-phosphate → CDP-1,2-dioctadecanoylglycerol + Diphosphate  (cytosol)
   Genes: g.2213.peg.297

21. Phosphatidylglycerol synthase (n-C18:0), EC 2.7.8.5
   CDP-1,2-dioctadecanoylglycerol + Glycerol 3-phosphate → CMP + H+ + Phosphatidylglycerophosphate (dioctadecanoyl, n-C18:0)  (cytosol)
   Genes: g.2213.peg.2422 or g.2213.peg.636

22. phosphatidylglycerol phosphate phosphatase (n-C18:0), EC 3.1.3.27
   H2O + Phosphatidylglycerophosphate (dioctadecanoyl, n-C18:0) → Phosphatidylglycerol (dioctadecanoyl, n-C18:0) + phosphate  (cytosol)
   Genes: unknown gene

23. stearoyl-cardiolipin synthase
   2 Phosphatidylglycerol (dioctadecanoyl, n-C18:0) ⇌ cardiolipin (tetraoctadecanoyl, n-C18:0) + Glycerol  (cytosol)
   Genes: g.2213.peg.339

24. myristoyl-cardiolipin synthase
   2 Phosphatidylglycerol (ditetradecanoyl, n-C14:0) ⇌ cardiolipin (tetratetradecanoyl, n-C14:0) + Glycerol  (cytosol)
   Genes: g.2213.peg.339

25. palmitoyl-cardiolipin synthase
   2 Phosphatidylglycerol (dihexadecanoyl, n-C16:0) ⇌ cardiolipin (tetrahexadecanoyl, n-C16:0) + Glycerol  (cytosol)
   Genes: g.2213.peg.339

26. anteisopentadecanoyl-cardiolipin synthase
   2 Phosphatidylglycerol (12-methyl-tetradecanoyl, anteiso-C15) ⇌ cardiolipin (12-methyl-tetradecanoyl, anteiso-C15) + Glycerol  (cytosol)
   Genes: g.2213.peg.339

27. anteisoheptadecanoyl-cardiolipin synthase
   2 Phosphatidylglycerol (14-methyl-hexadecanoyl, anteiso-C17) ⇌ cardiolipin (14-methyl-hexadecanoyl, anteiso-C17) + Glycerol  (cytosol)
   Genes: g.2213.peg.339

28. isotetradecanoyl-cardiolipin synthase
   2 Phosphatidylglycerol (12-methyltridecanoyl, iso-C14) ⇌ cardiolipin (12-methyl-tridecanoyl, iso-C14) + Glycerol  (cytosol)
   Genes: g.2213.peg.339

29. isopentadecanoyl-cardiolipin synthase
   2 Phosphatidylglycerol (13-methyltetradecanoyl, iso-C15) ⇌ cardiolipin (13-methyl-tetradecanoyl, iso-C15) + Glycerol  (cytosol)
   Genes: g.2213.peg.339

30. isohexadecanoyl-cardiolipin synthase
   2 Phosphatidylglycerol (14-methylpentadecanoyl, iso-C16) ⇌ cardiolipin (14-methyl-pentadecanoyl, iso-C16) + Glycerol  (cytosol)
   Genes: g.2213.peg.339

31. isoheptadecanoyl-cardiolipin synthase
   2 Phosphatidylglycerol (15-methyl-hexadecanoyl, iso-C17) ⇌ cardiolipin (15-methyl-hexadecanoyl, iso-C17) + Glycerol  (cytosol)
   Genes: g.2213.peg.339

32. Glycerol Kinase, EC 2.7.1.30
   ATP + Glycerol → ADP + Glycerol 3-phosphate + H+  (cytosol)
   Genes: g.2213.peg.2320

33. glycerol-3-phosphate acyltransferase (C14:0), EC 2.3.1.15
   Glycerol 3-phosphate + Myristoyl-ACP (n-C14:0ACP) → 1-tetradecanoyl-sn-glycerol 3-phosphate + acyl carrier protein  (cytosol)

34. 1-tetradecanoyl-sn-glycerol 3-phosphate O-acyltransferase (n-C14:0), EC 2.3.1.51
   1-tetradecanoyl-sn-glycerol 3-phosphate + Myristoyl-ACP (n-C14:0ACP) → acyl carrier protein + 1,2-ditetradecanoyl-sn-glycerol 3-phosphate  (cytosol)
   Genes: g.2213.peg.374 or g.2213.peg.1101

35. Lysophospholipase L1 (2-acylglycerophosphotidate, n-C14:0)
   1-tetradecanoyl-sn-glycerol 3-phosphate + H2O → Glycerol 3-phosphate + H+ + tetradecanoate (n-C14:0)  (cytosol)
   Genes: g.2213.peg.819

36. glycerol-3-phosphate acyltransferase (C18:0), EC 2.3.1.15
   Glycerol 3-phosphate + Octadecanoyl-ACP (n-C18:0ACP) → 1-octadecanoyl-sn-glycerol 3-phosphate + acyl carrier protein  (cytosol)

37. 1-octadecanoyl-sn-glycerol 3-phosphate O-acyltransferase (n-C18:0), EC 2.3.1.51
   1-octadecanoyl-sn-glycerol 3-phosphate + Octadecanoyl-ACP (n-C18:0ACP) → acyl carrier protein + 1,2-dioctadecanoyl-sn-glycerol 3-phosphate  (cytosol)
   Genes: g.2213.peg.1101 or g.2213.peg.374

38. Phosphatidate phosphatase (n-C18:0)
   H2O + 1,2-dioctadecanoyl-sn-glycerol 3-phosphate → 1,2-Diacyl-sn-glycerol (dioctadecanoyl, n-C18:0) + phosphate  (cytosol)

39. Lysophospholipase L1 (2-acylglycerophosphotidate, n-C18:0)
   1-octadecanoyl-sn-glycerol 3-phosphate + H2O → Glycerol 3-phosphate + H+ + octadecanoate (n-C18:0)  (cytosol)
   Genes: g.2213.peg.819

40. anteisoheptadecanoyl-glycerol-3-phosphate O-acyltransferase
   fa12coa,Anteiso-C17:0 CoA Anteisoheptadecanoyl-CoA + Glycerol 3-phosphate → 1-anteisoheptadecanoyl-sn-glycerol 3-phosphate (14-methyl-hexadecanoyl, anteiso-C17) + CoA  (cytosol)
   Genes: unknown gene

41. anteisoheptadecanoyl-1-acylglycerol-3-phosphate O-acyltransferase
   1-anteisoheptadecanoyl-sn-glycerol 3-phosphate (14-methyl-hexadecanoyl, anteiso-C17) + fa12coa,Anteiso-C17:0 CoA Anteisoheptadecanoyl-CoA → CoA + 1,2-dianteisoheptadecanoyl-sn-glycerol 3-phosphate (14-methyl-hexadecanoyl, anteiso-C17)  (cytosol)
   Genes: g.2213.peg.374 or g.2213.peg.1101

42. anteisoheptadecanoyl-phosphatidate cytidylyltransferase
   CTP + H+ + 1,2-dianteisoheptadecanoyl-sn-glycerol 3-phosphate (14-methyl-hexadecanoyl, anteiso-C17) → CDP-1,2-dianteisoheptadecanoylglycerol (14-methyl-hexadecanoyl, anteiso-C17) + Diphosphate  (cytosol)
   Genes: g.2213.peg.297

43. anteisoheptadecanoyl-CDPdiacylglycerolsn-glycerol-3-phosphate 3-phosphatidyltransferase
   CDP-1,2-dianteisoheptadecanoylglycerol (14-methyl-hexadecanoyl, anteiso-C17) + Glycerol 3-phosphate → CMP + H+ + Phosphatidylglycerophosphate (14-methyl-hexadecanoyl, anteiso-C17)  (cytosol)
   Genes: g.2213.peg.636 or g.2213.peg.2422

44. anteisoheptadecanoyl-Phosphatidylglycerophosphate phosphohydrolase
   H2O + Phosphatidylglycerophosphate (14-methyl-hexadecanoyl, anteiso-C17) → Phosphatidylglycerol (14-methyl-hexadecanoyl, anteiso-C17) + phosphate  (cytosol)
   Genes: unknown gene

45. anteisoheptadecanoyl-CDPdiacylglycerol-serine O-phosphatidyltransferase
   CDP-1,2-dianteisoheptadecanoylglycerol (14-methyl-hexadecanoyl, anteiso-C17) + L-serine → CMP + H+ + Phosphatidylserine (14-methyl-hexadecanoyl, anteiso-C17)  (cytosol)
   Genes: unknown gene

46. anteisoheptadecanoyl-phosphatidylserine decarboxylase
   H+ + Phosphatidylserine (14-methyl-hexadecanoyl, anteiso-C17) → CO2 + Phosphatidylethanolamine (14-methyl-hexadecanoyl, anteiso-C17)  (cytosol)
   Genes: unknown gene

47. anteisoheptadecanoyl-phosphatidic acid phosphatase
   H2O + 1,2-dianteisoheptadecanoyl-sn-glycerol 3-phosphate (14-methyl-hexadecanoyl, anteiso-C17) → 1,2-Dianteisoheptadecanoyl-sn-glycerol + phosphate  (cytosol)

48. anteisoheptadecanoyl-UDP-glucosyltransferase (monoglucosyl)
   1,2-Dianteisoheptadecanoyl-sn-glycerol + UDPglucose ⇌ H+ + Monoglucosyl-1,2 dianteisoheptadecanoylglycerol + UDP  (cytosol)
   Genes: unknown gene

49. anteisoheptadecanoyl-UDP-glucosyltransferase (diglucosyl)
   Monoglucosyl-1,2 dianteisoheptadecanoylglycerol + UDPglucose ⇌ Diglucosyl-1,2 dianteisoheptadecanoylglycerol + H+ + UDP  (cytosol)
   Genes: unknown gene

50. isoheptadecanoyl-glycerol-3-phosphate O-acyltransferase
   Glycerol 3-phosphate + fa11coa, Iso-C17:0 CoA Isoheptadecanoyl-CoA → 1-isoheptadecanoyl-sn-glycerol 3-phosphate (15-methyl-hexadecanoyl, iso-C17) + CoA  (cytosol)
   Genes: unknown gene

51. isoheptadecanoyl-1-acylglycerol-3-phosphate O-acyltransferase
   1-isoheptadecanoyl-sn-glycerol 3-phosphate (15-methyl-hexadecanoyl, iso-C17) + fa11coa, Iso-C17:0 CoA Isoheptadecanoyl-CoA → CoA + 1,2-diisoheptadecanoyl-sn-glycerol 3-phosphate (15-methyl-hexadecanoyl, iso-C17)  (cytosol)
   Genes: g.2213.peg.374 or g.2213.peg.1101

52. isoheptadecanoyl-phosphatidate cytidylyltransferase
   CTP + H+ + 1,2-diisoheptadecanoyl-sn-glycerol 3-phosphate (15-methyl-hexadecanoyl, iso-C17) → CDP-1,2-diisoheptadecanoylglycerol (15-methyl-hexadecanoyl, iso-C17) + Diphosphate  (cytosol)
   Genes: g.2213.peg.297

53. isoheptadecanoyl-CDPdiacylglycerolsn-glycerol-3-phosphate 3-phosphatidyltransferase
   CDP-1,2-diisoheptadecanoylglycerol (15-methyl-hexadecanoyl, iso-C17) + Glycerol 3-phosphate → CMP + H+ + Phosphatidylglycerophosphate (15-methyl-hexadecanoyl, iso-C17)  (cytosol)
   Genes: g.2213.peg.2422 or g.2213.peg.636

54. isoheptadecanoyl-Phosphatidylglycerophosphate phosphohydrolase
   H2O + Phosphatidylglycerophosphate (15-methyl-hexadecanoyl, iso-C17) → Phosphatidylglycerol (15-methyl-hexadecanoyl, iso-C17) + phosphate  (cytosol)
   Genes: unknown gene

55. isoheptadecanoyl-CDPdiacylglycerol-serine O-phosphatidyltransferase
   CDP-1,2-diisoheptadecanoylglycerol (15-methyl-hexadecanoyl, iso-C17) + L-serine → CMP + H+ + Phosphatidylserine (15-methyl-hexadecanoyl, iso-C17)  (cytosol)
   Genes: unknown gene

56. isoheptadecanoyl-phosphatidylserine decarboxylase
   H+ + Phosphatidylserine (15-methyl-hexadecanoyl, iso-C17) → CO2 + Phosphatidylethanolamine (15-methyl-hexadecanoyl, iso-C17)  (cytosol)
   Genes: unknown gene

57. isoheptadecanoyl-phosphatidic acid phosphatase
   H2O + 1,2-diisoheptadecanoyl-sn-glycerol 3-phosphate (15-methyl-hexadecanoyl, iso-C17) → 1,2-Diisoheptadecanoyl-sn-glycerol + phosphate  (cytosol)
   Genes: unknown gene

58. glycerol-3-phosphate cytidylyltransferase, EC 2.7.7.39
   CTP + Glycerol 3-phosphate + H+ → CDPglycerol + Diphosphate  (cytosol)
   Genes: unknown gene

59. Glycerol-3-Phosphate Dehydrogenase (NAD), EC 1.1.1.8, 1.1.1.94
   Glycerol 3-phosphate + NAD+ ⇌ Dihydroxyacetone phosphate + H+ + NADH  (cytosol)
   Genes: g.2213.peg.1201 or g.2213.peg.1201

60. Alkaline Phosphatase, EC 3.1.3, 3.1.3.1, 3.1.3.2
   Dihydroxyacetone phosphate + H2O → glycerone + phosphate  (cytosol)
   Genes: g.2213.peg.502 or g.2213.peg.1039

61. glycerol-3-phosphate dehydrogenase (NADP), EC 1.1.1.94
   Glycerol 3-phosphate + NADP+ ⇌ Dihydroxyacetone phosphate + H+ + NADPH  (cytosol)
   Genes: g.2213.peg.1201 or g.2213.peg.1201

62. glycerol 3 phosphate dehydrogenase FAD irreversible
   FAD + Glycerol 3-phosphate → Dihydroxyacetone phosphate + FADH2  (cytosol)
   Genes: g.2213.peg.2396

63. Phosphatidylglycerol synthase (n-C12:0), EC 2.7.8.5
   CDP-1,2-didodecanoylglycerol + Glycerol 3-phosphate → CMP + H+ + Phosphatidylglycerophosphate (didodecanoyl, n-C12:0)  (cytosol)
   Genes: g.2213.peg.2422 or g.2213.peg.636

64. Phosphatidylglycerol synthase (n-C14:1)
   CDP-1,2-ditetradec-7-enoylglycerol + Glycerol 3-phosphate → CMP + H+ + Phosphatidylglycerophosphate (ditetradec-7-enoyl, n-C14:1)  (cytosol)
   Genes: g.2213.peg.2422 or g.2213.peg.636

65. Phosphatidylglycerol synthase (n-C16:0), EC 2.7.8.5
   CDP-1,2-dihexadecanoylglycerol + Glycerol 3-phosphate → CMP + H+ + Phosphatidylglycerophosphate (dihexadecanoyl, n-C16:0)  (cytosol)
   Genes: g.2213.peg.2422 or g.2213.peg.636

66. Phosphatidylglycerol synthase (n-C16:1), EC 2.7.8.5
   CDP-1,2-dihexadec-9-enoylglycerol + Glycerol 3-phosphate → CMP + H+ + Phosphatidylglycerophosphate (dihexadec-9-enoyl, n-C16:1)  (cytosol)
   Genes: g.2213.peg.2422 or g.2213.peg.636

67. Phosphatidylglycerol synthase (n-C18:1), EC 2.7.8.5
   CDP-1,2-dioctadec-11-enoylglycerol + Glycerol 3-phosphate → CMP + H+ + Phosphatidylglycerophosphate (dioctadec-11-enoyl, n-C18:1)  (cytosol)
   Genes: g.2213.peg.636 or g.2213.peg.2422

68. anteisopentadecanoyl-CDPdiacylglycerolsn-glycerol-3-phosphate 3-phosphatidyltransferase
   CDP-1,2-dianteisopentadecanoylglycerol (12-methyl-tetradecanoyl, anteiso-C15) + Glycerol 3-phosphate → CMP + H+ + Phosphatidylglycerophosphate (12-methyl-tetradecanoyl, anteiso-C15)  (cytosol)
   Genes: g.2213.peg.2422 or g.2213.peg.636

69. isotetradecanoyl-CDPdiacylglycerolsn-glycerol-3-phosphate 3-phosphatidyltransferase
   CDP-1,2-diisotetradecanoylglycerol (12-methyl-tridecanoyl, iso-C14) + Glycerol 3-phosphate → CMP + H+ + Phosphatidylglycerophosphate (12-methyltridecanoyl, iso-C14)  (cytosol)
   Genes: g.2213.peg.636 or g.2213.peg.2422

70. isopentadecanoyl-CDPdiacylglycerolsn-glycerol-3-phosphate 3-phosphatidyltransferase
   CDP-1,2-diisopentadecanoylglycerol (13-methyl-tetradecanoyl, iso-C15) + Glycerol 3-phosphate → CMP + H+ + Phosphatidylglycerophosphate (13-methyltetradecanoyl, iso-C15)  (cytosol)
   Genes: g.2213.peg.2422 or g.2213.peg.636

71. isohexadecanoyl-CDPdiacylglycerolsn-glycerol-3-phosphate 3-phosphatidyltransferase
   CDP-1,2-diisohexadecanoylglycerol (14-methyl-pentadecanoyl, iso-C16) + Glycerol 3-phosphate → CMP + H+ + Phosphatidylglycerophosphate (14-methylpentadecanoyl, iso-C16)  (cytosol)
   Genes: g.2213.peg.2422 or g.2213.peg.636

72. Phosphatidylserine syntase (n-C18:0), EC 2.7.8.8
   CDP-1,2-dioctadecanoylglycerol + L-serine → CMP + H+ + phosphatidylserine (dioctadecanoyl, n-C18:0)  (cytosol)
   Genes: unknown gene

73. Phosphatidylserine decarboxylase (n-C18:0), EC 4.1.1.65
   H+ + phosphatidylserine (dioctadecanoyl, n-C18:0) → CO2 + phosphatidylethanolamine (dioctadecanoyl, n-C18:0)  (cytosol)
   Genes: unknown gene

74. palmitoyl-1-acylglycerol-3-phosphate O-acyltransferase
   1-hexadecanoyl-sn-glycerol 3-phosphate + Palmitoyl-CoA (n-C16:0CoA) → CoA + 1,2-dihexadecanoyl-sn-glycerol 3-phosphate  (cytosol)
   Genes: g.2213.peg.374 or g.2213.peg.1101

75. CDP-diacylglycerol synthetase (n-C16:0), EC 2.7.7.41
   CTP + H+ + 1,2-dihexadecanoyl-sn-glycerol 3-phosphate → CDP-1,2-dihexadecanoylglycerol + Diphosphate  (cytosol)
   Genes: g.2213.peg.297

76. Phosphatidylserine syntase (n-C16:0), EC 2.7.8.8
   CDP-1,2-dihexadecanoylglycerol + L-serine → CMP + H+ + phosphatidylserine (dihexadecanoyl, n-C16:0)  (cytosol)

77. Phosphatidylserine decarboxylase (n-C16:0), EC 4.1.1.65
   H+ + phosphatidylserine (dihexadecanoyl, n-C16:0) → CO2 + phosphatidylethanolamine (dihexadecanoyl, n-C16:0)  (cytosol)

78. isotetradecanoyl-1-acylglycerol-3-phosphate O-acyltransferase
   1-isotetradecanoyl-sn-glycerol 3-phosphate (12-methyl-tridecanoyl, iso-C14) + fa1coa,Iso-C14:0 CoA Isotetradecanoyl-CoA → CoA + H+ + 1,2-diisotetradecanoyl-sn-glycerol 3-phosphate (12-methyl-tridecanoyl, iso-C14)  (cytosol)
   Genes: g.2213.peg.374 or g.2213.peg.1101

79. isotetradecanoyl-phosphatidate cytidylyltransferase
   CTP + H+ + 1,2-diisotetradecanoyl-sn-glycerol 3-phosphate (12-methyl-tridecanoyl, iso-C14) → CDP-1,2-diisotetradecanoylglycerol (12-methyl-tridecanoyl, iso-C14) + Diphosphate  (cytosol)
   Genes: g.2213.peg.297

80. isopentadecanoyl-1-acylglycerol-3-phosphate O-acyltransferase
   1-isopentadecanoyl-sn-glycerol 3-phosphate (13-methyl-tetradecanoyl, iso-C15) + fa3coa,Iso-C15:0 CoA Isopentadecanoyl-CoA → CoA + H+ + 1,2-diisopentadecanoyl-sn-glycerol 3-phosphate (13-methyl-tetradecanoyl, iso-C15)  (cytosol)
   Genes: g.2213.peg.374 or g.2213.peg.1101

81. isopentadecanoyl-phosphatidate cytidylyltransferase
   CTP + H+ + 1,2-diisopentadecanoyl-sn-glycerol 3-phosphate (13-methyl-tetradecanoyl, iso-C15) → CDP-1,2-diisopentadecanoylglycerol (13-methyl-tetradecanoyl, iso-C15) + Diphosphate  (cytosol)
   Genes: g.2213.peg.297

82. isohexadecanoyl-1-acylglycerol-3-phosphate O-acyltransferase
   1-isohexadecanoyl-sn-glycerol 3-phosphate (14-methyl-pentadecanoyl, iso-C16) + fa6coa,Iso-C16:0 CoA Isohexadecanoyl-CoA → CoA + H+ + 1,2-diisohexadecanoyl-sn-glycerol 3-phosphate (14-methyl-pentadecanoyl, iso-C16)  (cytosol)
   Genes: g.2213.peg.374 or g.2213.peg.1101

83. isohexadecanoyl-phosphatidate cytidylyltransferase
   CTP + H+ + 1,2-diisohexadecanoyl-sn-glycerol 3-phosphate (14-methyl-pentadecanoyl, iso-C16) → CDP-1,2-diisohexadecanoylglycerol (14-methyl-pentadecanoyl, iso-C16) + Diphosphate  (cytosol)
   Genes: g.2213.peg.297

84. anteisopentadecanoyl-1-acylglycerol-3-phosphate O-acyltransferase
   1-anteisopentadecanoyl-sn-glycerol 3-phosphate (12-methyl-tetradecanoyl, anteiso-C15) + fa4coa,Anteiso-C15:0 CoA Anteisopentadecanoyl-CoA → CoA + H+ + 1,2-dianteisopentadecanoyl-sn-glycerol 3-phosphate (12-methyl-tetradecanoyl, anteiso-C15)  (cytosol)
   Genes: g.2213.peg.1101 or g.2213.peg.374

85. anteisopentadecanoyl-phosphatidate cytidylyltransferase
   CTP + H+ + 1,2-dianteisopentadecanoyl-sn-glycerol 3-phosphate (12-methyl-tetradecanoyl, anteiso-C15) → CDP-1,2-dianteisopentadecanoylglycerol (12-methyl-tetradecanoyl, anteiso-C15) + Diphosphate  (cytosol)
   Genes: g.2213.peg.297

86. CDP-diacylglycerol synthetase (n-C12:0), EC 2.7.7.41
   CTP + H+ + 1,2-didodecanoyl-sn-glycerol 3-phosphate → CDP-1,2-didodecanoylglycerol + Diphosphate  (cytosol)
   Genes: g.2213.peg.297

87. Phosphatidylserine syntase (n-C12:0), EC 2.7.8.8
   CDP-1,2-didodecanoylglycerol + L-serine → CMP + H+ + phosphatidylserine (didodecanoyl, n-C12:0)  (cytosol)

88. Phosphatidylserine decarboxylase (n-C12:0), EC 4.1.1.65
   H+ + phosphatidylserine (didodecanoyl, n-C12:0) → CO2 + phosphatidylethanolamine (didodecanoyl, n-C12:0)  (cytosol)

89. 1-tetradec-7-enoyl-sn-glycerol 3-phosphate O-acyltransferase (n-C14:1), EC 2.3.1.51
   1-tetradec-7-enoyl-sn-glycerol 3-phosphate + cis-tetradec-7-enoyl-[acyl-carrier protein] (n-C14:1) → acyl carrier protein + 1,2-ditetradec-7-enoyl-sn-glycerol 3-phosphate  (cytosol)
   Genes: g.2213.peg.374 or g.2213.peg.1101

90. CDP-diacylglycerol synthetase (n-C14:1), EC 2.7.7.41
   CTP + H+ + 1,2-ditetradec-7-enoyl-sn-glycerol 3-phosphate → CDP-1,2-ditetradec-7-enoylglycerol + Diphosphate  (cytosol)
   Genes: g.2213.peg.297

91. 1-hexadecanoyl-sn-glycerol 3-phosphate O-acyltransferase (n-C16:0), EC 2.3.1.51
   1-hexadecanoyl-sn-glycerol 3-phosphate + Palmitoyl-ACP (n-C16:0ACP) → acyl carrier protein + 1,2-dihexadecanoyl-sn-glycerol 3-phosphate  (cytosol)
   Genes: g.2213.peg.1101 or g.2213.peg.374

92. 1-hexadec-7-enoyl-sn-glycerol 3-phosphate O-acyltransferase (n-C16:1), EC 2.3.1.51
   1-hexadec-9-enoyl-sn-glycerol 3-phosphate + cis-hexadec-9-enoyl-[acyl-carrier protein] (n-C16:1) → acyl carrier protein + 1,2-dihexadec-9-enoyl-sn-glycerol 3-phosphate  (cytosol)
   Genes: g.2213.peg.1101 or g.2213.peg.374

93. CDP-diacylglycerol synthetase (n-C16:1), EC 2.7.7.41
   CTP + H+ + 1,2-dihexadec-9-enoyl-sn-glycerol 3-phosphate → CDP-1,2-dihexadec-9-enoylglycerol + Diphosphate  (cytosol)
   Genes: g.2213.peg.297

94. 1-octadec-7-enoyl-sn-glycerol 3-phosphate O-acyltransferase (n-C18:1), EC 2.3.1.51
   1-octadec-11-enoyl-sn-glycerol 3-phosphate + cis-octadec-11-enoyl-[acyl-carrier protein] (n-C18:1) → acyl carrier protein + 1,2-dioctadec-11-enoyl-sn-glycerol 3-phosphate  (cytosol)
   Genes: g.2213.peg.1101 or g.2213.peg.374

95. CDP-diacylglycerol synthetase (n-C18:1), EC 2.7.7.41
   CTP + H+ + 1,2-dioctadec-11-enoyl-sn-glycerol 3-phosphate → CDP-1,2-dioctadec-11-enoylglycerol + Diphosphate  (cytosol)
   Genes: g.2213.peg.297

96. Phosphatidylserine syntase (n-C18:1), EC 2.7.8.8
   CDP-1,2-dioctadec-11-enoylglycerol + L-serine → CMP + H+ + phosphatidylserine (dioctadec-11-enoyl, n-C18:1)  (cytosol)

97. Phosphatidylserine decarboxylase (n-C18:1), EC 4.1.1.65
   H+ + phosphatidylserine (dioctadec-11-enoyl, n-C18:1) → CO2 + phosphatidylethanolamine (dioctadec-11-enoyl, n-C18:1)  (cytosol)

98. 6-carboxyhexanoate-CoA ligase, EC 6.2.1.14
   ATP + CoA + Pimelate → AMP + Pimeloyl-CoA + Diphosphate  (cytosol)
   Genes: g.2213.peg.1193

99. Glycerophosphodiester Phosphodiesterase (Glycerophosphocholine), EC 3.1.4.2, 3.1.4.46
   sn-Glycero-3-phosphocholine + H2O → Choline + Glycerol 3-phosphate + H+  (cytosol)
   Genes: g.2213.peg.1674 or g.2213.peg.1092 or g.2213.peg.1464

100. Lysophospholipase L1 (2-acylglycerophosphotidate, n-C12:0)
   1-acyl-sn-glycerol 3-phosphate(2-) + H2O → laurate + Glycerol 3-phosphate + H+  (cytosol)
   Genes: g.2213.peg.819

101. Lysophospholipase L1 (2-acylglycerophosphotidate, n-C14:1)
   1-tetradec-7-enoyl-sn-glycerol 3-phosphate + H2O → Glycerol 3-phosphate + H+ + tetradecenoate (n-C14:1)  (cytosol)
   Genes: g.2213.peg.819

102. Lysophospholipase L1 (2-acylglycerophosphotidate, n-C16:0)
   1-hexadecanoyl-sn-glycerol 3-phosphate + H2O → Glycerol 3-phosphate + H+ + Hexadecanoate (n-C16:0)  (cytosol)
   Genes: g.2213.peg.819

103. Lysophospholipase L1 (2-acylglycerophosphotidate, n-C16:1)
   1-hexadec-9-enoyl-sn-glycerol 3-phosphate + H2O → Glycerol 3-phosphate + H+ + Hexadecenoate (n-C16:1)  (cytosol)
   Genes: g.2213.peg.819

104. Lysophospholipase L1 (2-acylglycerophosphotidate, n-C18:1)
   1-octadec-11-enoyl-sn-glycerol 3-phosphate + H2O → Glycerol 3-phosphate + H+ + octadecenoate (n-C18:1)  (cytosol)
   Genes: g.2213.peg.819

105. Lysophospholipase L1 (2-acylglycerophosphoethanolamine, n-C12:0)
   1-Acyl-sn-glycero-3-phosphoethanolamine (n-C12:0) + H2O → laurate + sn-Glycero-3-phosphoethanolamine + H+  (cytosol)
   Genes: g.2213.peg.819

106. Glycerophosphodiester phosphodiesterase (Glycerophosphoethanolamine), EC 3.1.4.2, 3.1.4.46
   sn-Glycero-3-phosphoethanolamine + H2O → Ethanolamine + Glycerol 3-phosphate + H+  (cytosol)
   Genes: g.2213.peg.1674 or g.2213.peg.1092 or g.2213.peg.1464

107. Lysophospholipase L1 (2-acylglycerophosphoethanolamine, n-C14:0)
   1-Acyl-sn-glycero-3-phosphoethanolamine (n-C14:0) + H2O → sn-Glycero-3-phosphoethanolamine + H+ + tetradecanoate (n-C14:0)  (cytosol)
   Genes: g.2213.peg.819

108. Lysophospholipase L1 (2-acylglycerophosphoethanolamine, n-C14:1)
   1-Acyl-sn-glycero-3-phosphoethanolamine (n-C14:1) + H2O → sn-Glycero-3-phosphoethanolamine + H+ + tetradecenoate (n-C14:1)  (cytosol)
   Genes: g.2213.peg.819

109. Lysophospholipase L1 (2-acylglycerophosphoethanolamine, n-C16:0)
   1-Acyl-sn-glycero-3-phosphoethanolamine (n-C16:0) + H2O → sn-Glycero-3-phosphoethanolamine + H+ + Hexadecanoate (n-C16:0)  (cytosol)
   Genes: g.2213.peg.819

110. Lysophospholipase L1 (2-acylglycerophosphoethanolamine, n-C16:1)
   1-Acyl-sn-glycero-3-phosphoethanolamine (n-C16:1) + H2O → sn-Glycero-3-phosphoethanolamine + H+ + Hexadecenoate (n-C16:1)  (cytosol)
   Genes: g.2213.peg.819

111. Lysophospholipase L1 (2-acylglycerophosphoethanolamine, n-C18:0)
   1-Acyl-sn-glycero-3-phosphoethanolamine (n-C18:0) + H2O → sn-Glycero-3-phosphoethanolamine + H+ + octadecanoate (n-C18:0)  (cytosol)
   Genes: g.2213.peg.819

112. Lysophospholipase L1 (2-acylglycerophosphoethanolamine, n-C18:1)
   1-Acyl-sn-glycero-3-phosphoethanolamine (n-C18:1) + H2O → sn-Glycero-3-phosphoethanolamine + H+ + octadecenoate (n-C18:1)  (cytosol)
   Genes: g.2213.peg.819

113. Lysophospholipase L1 (2-acylglycerophosphoglycerol, n-C12:0)
   1-Acyl-sn-glycero-3-phosphoglycerol (n-C12:0) + H2O → laurate + Glycerophosphoglycerol + H+  (cytosol)
   Genes: g.2213.peg.819

114. Glycerophosphodiester phosphodiesterase (Glycerophosphoglycerol), EC 3.1.4.46
   Glycerophosphoglycerol + H2O → Glycerol 3-phosphate + Glycerol + H+  (cytosol)
   Genes: g.2213.peg.1674 or g.2213.peg.1092 or g.2213.peg.1464

115. Lysophospholipase L1 (2-acylglycerophosphoglycerol, n-C14:0)
   1-Acyl-sn-glycero-3-phosphoglycerol (n-C14:0) + H2O → Glycerophosphoglycerol + H+ + tetradecanoate (n-C14:0)  (cytosol)
   Genes: g.2213.peg.819

116. Lysophospholipase L1 (2-acylglycerophosphoglycerol, n-C14:1)
   1-Acyl-sn-glycero-3-phosphoglycerol (n-C14:1) + H2O → Glycerophosphoglycerol + H+ + tetradecenoate (n-C14:1)  (cytosol)
   Genes: g.2213.peg.819

117. Lysophospholipase L1 (2-acylglycerophosphoglycerol, n-C16:0)
   1-Acyl-sn-glycero-3-phosphoglycerol (n-C16:0) + H2O → Glycerophosphoglycerol + H+ + Hexadecanoate (n-C16:0)  (cytosol)
   Genes: g.2213.peg.819

118. Lysophospholipase L1 (2-acylglycerophosphoglycerol, n-C16:1)
   1-Acyl-sn-glycero-3-phosphoglycerol (n-C16:1) + H2O → Glycerophosphoglycerol + H+ + Hexadecenoate (n-C16:1)  (cytosol)
   Genes: g.2213.peg.819

119. Lysophospholipase L1 (2-acylglycerophosphoglycerol, n-C18:0)
   1-Acyl-sn-glycero-3-phosphoglycerol (n-C18:0) + H2O → Glycerophosphoglycerol + H+ + octadecanoate (n-C18:0)  (cytosol)
   Genes: g.2213.peg.819

120. Lysophospholipase L1 (2-acylglycerophosphoglycerol, n-C18:1)
   1-Acyl-sn-glycero-3-phosphoglycerol (n-C18:1) + H2O → Glycerophosphoglycerol + H+ + octadecenoate (n-C18:1)  (cytosol)
   Genes: g.2213.peg.819

121. Lysophospholipase L2 (2-acylglycerophosphotidate, n-C12:0), EC 3.1.1.5
   2-dodecanoyl-sn-glycerol 3-phosphate + H2O → laurate + Glycerol 3-phosphate + 2 H+  (cytosol)
   Genes: g.2213.peg.819

122. Lysophospholipase L2 (2-acylglycerophosphotidate, n-C14:0), EC 3.1.1.5
   2-tetradecanoyl-sn-glycerol 3-phosphate + H2O → Glycerol 3-phosphate + 2 H+ + tetradecanoate (n-C14:0)  (cytosol)
   Genes: g.2213.peg.819

123. Lysophospholipase L2 (2-acylglycerophosphotidate, n-C14:1), EC 3.1.1.5
   2-tetradec-7-enoyl-sn-glycerol 3-phosphate + H2O → Glycerol 3-phosphate + 2 H+ + tetradecenoate (n-C14:1)  (cytosol)
   Genes: g.2213.peg.819

124. Lysophospholipase L2 (2-acylglycerophosphotidate, n-C16:0), EC 3.1.1.5
   2-hexadecanoyl-sn-glycerol 3-phosphate + H2O → Glycerol 3-phosphate + 2 H+ + Hexadecanoate (n-C16:0)  (cytosol)
   Genes: g.2213.peg.819

125. Lysophospholipase L2 (2-acylglycerophosphotidate, n-C16:1)
   2-hexadec-9-enoyl-sn-glycerol 3-phosphate + H2O → Glycerol 3-phosphate + 2 H+ + Hexadecenoate (n-C16:1)  (cytosol)
   Genes: g.2213.peg.819

126. Lysophospholipase L2 (2-acylglycerophosphotidate, n-C18:0), EC 3.1.1.5
   2-octadecanoyl-sn-glycerol 3-phosphate + H2O → Glycerol 3-phosphate + 2 H+ + octadecanoate (n-C18:0)  (cytosol)
   Genes: g.2213.peg.819

127. Lysophospholipase L2 (2-acylglycerophosphotidate, n-C18:1)
   2-octadec-11-enoyl-sn-glycerol 3-phosphate + H2O → Glycerol 3-phosphate + 2 H+ + octadecenoate (n-C18:1)  (cytosol)
   Genes: g.2213.peg.819

128. Lysophospholipase L2 (2-acylglycerophosphoethanolamine, n-C12:0)
   2-Acyl-sn-glycero-3-phosphoethanolamine (n-C12:0) + H2O → laurate + sn-Glycero-3-phosphoethanolamine + H+  (cytosol)
   Genes: g.2213.peg.819

129. Lysophospholipase L2 (2-acylglycerophosphoethanolamine, n-C14:0)
   2-Acyl-sn-glycero-3-phosphoethanolamine (n-C14:0) + H2O → sn-Glycero-3-phosphoethanolamine + H+ + tetradecanoate (n-C14:0)  (cytosol)
   Genes: g.2213.peg.819

130. Lysophospholipase L2 (2-acylglycerophosphoethanolamine, n-C14:1)
   2-Acyl-sn-glycero-3-phosphoethanolamine (n-C14:1) + H2O → sn-Glycero-3-phosphoethanolamine + H+ + tetradecenoate (n-C14:1)  (cytosol)
   Genes: g.2213.peg.819

131. Lysophospholipase L2 (2-acylglycerophosphoethanolamine, n-C16:0), EC 3.1.1.5
   2-Acyl-sn-glycero-3-phosphoethanolamine (n-C16:0) + H2O → sn-Glycero-3-phosphoethanolamine + H+ + Hexadecanoate (n-C16:0)  (cytosol)
   Genes: g.2213.peg.819

132. Lysophospholipase L2 (2-acylglycerophosphoethanolamine, n-C16:1)
   2-Acyl-sn-glycero-3-phosphoethanolamine (n-C16:1) + H2O → sn-Glycero-3-phosphoethanolamine + H+ + Hexadecenoate (n-C16:1)  (cytosol)
   Genes: g.2213.peg.819

133. Lysophospholipase L2 (2-acylglycerophosphoethanolamine, n-C18:0), EC 3.1.1.5
   2-Acyl-sn-glycero-3-phosphoethanolamine (n-C18:0) + H2O → sn-Glycero-3-phosphoethanolamine + H+ + octadecanoate (n-C18:0)  (cytosol)
   Genes: g.2213.peg.819

134. Lysophospholipase L2 (2-acylglycerophosphoethanolamine, n-C18:1)
   2-Acyl-sn-glycero-3-phosphoethanolamine (n-C18:1) + H2O → sn-Glycero-3-phosphoethanolamine + H+ + octadecenoate (n-C18:1)  (cytosol)
   Genes: g.2213.peg.819

135. Lysophospholipase L2 (2-acylglycerophosphoglycerol, n-C12:0)
   2-Acyl-sn-glycero-3-phosphoglycerol (n-C12:0) + H2O → laurate + Glycerophosphoglycerol + H+  (cytosol)
   Genes: g.2213.peg.819

136. Lysophospholipase L2 (2-acylglycerophosphoglycerol, n-C14:0)
   2-Acyl-sn-glycero-3-phosphoglycerol (n-C14:0) + H2O → Glycerophosphoglycerol + H+ + tetradecanoate (n-C14:0)  (cytosol)
   Genes: g.2213.peg.819

137. Lysophospholipase L2 (2-acylglycerophosphoglycerol, n-C14:1)
   2-Acyl-sn-glycero-3-phosphoglycerol (n-C14:1) + H2O → Glycerophosphoglycerol + H+ + tetradecenoate (n-C14:1)  (cytosol)
   Genes: g.2213.peg.819

138. Lysophospholipase L2 (2-acylglycerophosphoglycerol, n-C16:0)
   2-Acyl-sn-glycero-3-phosphoglycerol (n-C16:0) + H2O → Glycerophosphoglycerol + H+ + Hexadecanoate (n-C16:0)  (cytosol)
   Genes: g.2213.peg.819

139. Lysophospholipase L2 (2-acylglycerophosphoglycerol, n-C16:1)
   2-Acyl-sn-glycero-3-phosphoglycerol (n-C16:1) + H2O → Glycerophosphoglycerol + H+ + Hexadecenoate (n-C16:1)  (cytosol)
   Genes: g.2213.peg.819

140. Lysophospholipase L2 (2-acylglycerophosphoglycerol, n-C18:0)
   2-Acyl-sn-glycero-3-phosphoglycerol (n-C18:0) + H2O → Glycerophosphoglycerol + H+ + octadecanoate (n-C18:0)  (cytosol)
   Genes: g.2213.peg.819

141. Lysophospholipase L2 (2-acylglycerophosphoglycerol, n-C18:1)
   2-Acyl-sn-glycero-3-phosphoglycerol (n-C18:1) + H2O → Glycerophosphoglycerol + H+ + octadecenoate (n-C18:1)  (cytosol)
   Genes: g.2213.peg.819

142. Phosphoethanolamine Cytidyltransferase, EC 2.7.7.14
   CTP + O-phosphonatoethanaminium(1-) + H+ → CDP-ethanolamine(1-) + Diphosphate  (cytosol)
   Genes: g.2213.peg.2122